Metabolic pathways - Phaeoacremonium minimum (part 7 of 9)
KEGG pathway tmn01100
Organism: Phaeoacremonium minimum (Eukaryotes > Fungi > Ascomycetes > Sordariomycetes)
The steps and any description are KEGG's general ones. This genome's genes are matched to them by orthology.

[Further reactions]
* alpha-D-Glucose <=> Dextrin. Dextrin + H2O <=> D-Glucose + Dextrin (R01791, EC 3.2.1.10, 3.2.1.3). Catalysed by glucoamylase: UCRPA7_2028, UCRPA7_6854; oligo-1,6-glucosidase: UCRPA7_1677, UCRPA7_2626, UCRPA7_7139.
* CTP <=> CMP. CTP + H2O <=> CMP + Diphosphate (R00515, EC 3.6.1.-). Catalysed by nucleoside triphosphate pyrophosphatase: UCRPA7_6170.
* CMP <=> Cytidine. CMP + H2O <=> Cytidine + Orthophosphate (R00511, EC 3.1.3.5). Catalysed by 5'/3'-nucleotidase: UCRPA7_3370.
* Uridine <=> Uracil. Uridine + H2O <=> Uracil + D-Ribose (R01080, EC 3.2.2.3). Catalysed by uridine nucleosidase: UCRPA7_4790.
* Uracil <=> Cytosine. Cytosine + H2O <=> Uracil + Ammonia (R00974, EC 3.5.4.1). Catalysed by cytosine/creatinine deaminase: UCRPA7_2461.
* CMP <=> Cytidine. ATP + Cytidine <=> ADP + CMP (R00513, EC 2.7.1.48). Catalysed by uridine kinase: UCRPA7_588.
* CMP <=> Cytidine. UTP + Cytidine <=> UDP + CMP (R00516). Catalysed by uridine kinase: UCRPA7_588.
* CMP <=> Cytidine. GTP + Cytidine <=> GDP + CMP (R00517, EC 2.7.1.48). Catalysed by uridine kinase: UCRPA7_588.
* CMP <=> Cytidine. dATP + Cytidine <=> dADP + CMP (R01548). Catalysed by uridine kinase: UCRPA7_588.
* CMP <=> Cytidine. dGTP + Cytidine <=> dGDP + CMP (R02091). Catalysed by uridine kinase: UCRPA7_588.
* CMP <=> Cytidine. dCTP + Cytidine <=> dCDP + CMP (R02371). Catalysed by uridine kinase: UCRPA7_588.
* CMP <=> Cytidine. dUTP + Cytidine <=> dUDP + CMP (R02372). Catalysed by uridine kinase: UCRPA7_588.
* CTP <=> CDP. CTP + H2O <=> CDP + Orthophosphate (R00569, EC 3.6.1.5). Catalysed by Golgi apyrase: UCRPA7_547.
* CDP <=> CMP. ATP + CMP <=> ADP + CDP (R00512, EC 2.7.4.14). Catalysed by UMP-CMP kinase: UCRPA7_2559.
* CDP <=> CMP. CDP + H2O <=> CMP + Orthophosphate (R00514, EC 3.6.1.5). Catalysed by Golgi apyrase: UCRPA7_547.
* UTP <=> UDP. UTP + H2O <=> UDP + Orthophosphate (R00159, EC 3.6.1.5). Catalysed by Golgi apyrase: UCRPA7_547.
* dUDP <=> dUMP. ATP + dUMP <=> ADP + dUDP (R02098, EC 2.7.4.9). Catalysed by dTMP kinase: UCRPA7_4316.
* dUMP <=> dCMP. dCMP + H2O <=> dUMP + Ammonia (R01663, EC 3.5.4.12). Catalysed by dCMP deaminase: UCRPA7_5173.
* L-Lysine <=> (3S)-3,6-Diaminohexanoate (R00461, EC 5.4.3.2). Catalysed by lysine 2,3-aminomutase: UCRPA7_7715.
* Cadaverine <=> 5-Aminopentanal. Cadaverine + H2O + Oxygen <=> 5-Aminopentanal + Ammonia + Hydrogen peroxide (R06740, EC 1.4.3.21). Catalysed by primary-amine oxidase: UCRPA7_1072, UCRPA7_1165, UCRPA7_2182, UCRPA7_283, UCRPA7_5960.
* (S)-2,3,4,5-Tetrahydropyridine-2-carboxylate <=> L-Pipecolate. L-Pipecolate + Oxygen <=> (S)-2,3,4,5-Tetrahydropyridine-2-carboxylate + Hydrogen peroxide (R02204, EC 1.5.3.7). Catalysed by sarcosine oxidase / L-pipecolate oxidase: UCRPA7_1983, UCRPA7_2241, UCRPA7_3116, UCRPA7_4399, UCRPA7_659, UCRPA7_764.
* D-Serine <=> Pyruvate. D-Serine <=> Pyruvate + Ammonia (R00221, EC 4.3.1.18). Catalysed by D-serine ammonia-lyase: UCRPA7_1857.
* L-Serine <=> Dehydroalanine. L-Serine <=> Dehydroalanine + H2O (R00590, EC 4.3.1.17). Catalysed by L-serine/L-threonine ammonia-lyase: UCRPA7_6952.
* L-Serine <=> L-Cysteine. L-Serine + Hydrogen sulfide <=> L-Cysteine + H2O (R00891, EC 4.2.1.22). Catalysed by cystathionine beta-synthase: UCRPA7_4763.
* L-Serine <=> 5,10-Methylenetetrahydromethanopterin. L-Serine + 5,6,7,8-Tetrahydromethanopterin <=> 5,10-Methylenetetrahydromethanopterin + Glycine + H2O (R09099, EC 2.1.2.1). Catalysed by glycine hydroxymethyltransferase: UCRPA7_5014.
* UDP-N-acetyl-alpha-D-glucosamine <=> Chitin. UDP-N-acetyl-alpha-D-glucosamine + Chitin <=> UDP + Chitin (R02335, EC 2.4.1.16). Catalysed by chitin synthase: UCRPA7_1887, UCRPA7_4595, UCRPA7_610, UCRPA7_6878, UCRPA7_6879, UCRPA7_7559, UCRPA7_7935.
* Chitin <=> N-Acetyl-D-glucosamine. Chitin + H2O <=> N-Acetyl-D-glucosamine + Chitin (R01206, EC 3.2.1.14, 3.2.1.231). Catalysed by chitinase: UCRPA7_3243, UCRPA7_3923, UCRPA7_4827, UCRPA7_5999, UCRPA7_7377, UCRPA7_7683; exo-chitodextrinase (reducing end): UCRPA7_3804.
* Chitin <=> Chitobiose. Chitin + H2O <=> Chitobiose + Chitin (R02334, EC 3.2.1.14). Catalysed by chitinase: UCRPA7_3243, UCRPA7_3923, UCRPA7_4827, UCRPA7_5999, UCRPA7_7377, UCRPA7_7683.
* Chitobiose <=> N-Acetyl-D-glucosamine. Chitobiose + H2O <=> 2 N-Acetyl-D-glucosamine (R00022, EC 3.2.1.52). Catalysed by beta-N-acetylhexosaminidase: UCRPA7_4652; hexosaminidase: UCRPA7_6515, UCRPA7_6770.
* Uroporphyrinogen I <=> Coproporphyrinogen I. Uroporphyrinogen I <=> Coproporphyrinogen I + 4 CO2 (R04972, EC 4.1.1.37). Catalysed by uroporphyrinogen decarboxylase: UCRPA7_3949.
* Heme <=> Cytochrome c. Cytochrome c <=> Apocytochrome c + Heme (R02480, EC 4.4.1.17). Catalysed by cytochrome c heme-lyase: UCRPA7_6766, UCRPA7_8817.
* Heme <=> Heme O. Heme + H2O + trans,trans-Farnesyl diphosphate <=> Heme O + Diphosphate (R07411, EC 2.5.1.141). Catalysed by heme o synthase: UCRPA7_2146, UCRPA7_3498.
* Heme O <=> Heme A. Heme O + H2O + 2 Acceptor <=> Heme A + 2 Reduced acceptor (R07412, EC 1.17.99.9). Catalysed by heme a synthase: UCRPA7_4609.
* Hydroxyproline <=> L-1-Pyrroline-3-hydroxy-5-carboxylate. Hydroxyproline + NAD+ <=> L-1-Pyrroline-3-hydroxy-5-carboxylate + NADH + H+ (R03291, EC 1.5.1.2). Catalysed by pyrroline-5-carboxylate reductase: UCRPA7_1427.
* Hydroxyproline <=> L-1-Pyrroline-3-hydroxy-5-carboxylate. Hydroxyproline + NADP+ <=> L-1-Pyrroline-3-hydroxy-5-carboxylate + NADPH + H+ (R03293, EC 1.5.1.2). Catalysed by pyrroline-5-carboxylate reductase: UCRPA7_1427.
* alpha-D-Ribose 1-phosphate <=> D-Ribose 5-phosphate (R01057, EC 5.4.2.2). Catalysed by phosphoglucomutase: UCRPA7_2039.
* UMP <=> UTP. UTP + H2O <=> UMP + Diphosphate (R00662, EC 3.6.1.-). Catalysed by nucleoside triphosphate pyrophosphatase: UCRPA7_6170.
* UMP <=> Uridine. UMP + H2O <=> Uridine + Orthophosphate (R00963, EC 3.1.3.5). Catalysed by 5'/3'-nucleotidase: UCRPA7_3370.
* UMP <=> Uracil. UMP + Diphosphate <=> Uracil + 5-Phospho-alpha-D-ribose 1-diphosphate (R00966, EC 2.4.2.9). Catalysed by uracil phosphoribosyltransferase: UCRPA7_7380, UCRPA7_8366.
* UMP <=> Uridine. UTP + Uridine <=> UDP + UMP (R00967). Catalysed by uridine kinase: UCRPA7_588.
* UMP <=> Uridine. GTP + Uridine <=> GDP + UMP (R00968, EC 2.7.1.48). Catalysed by uridine kinase: UCRPA7_588.
* UMP <=> Uridine. ITP + Uridine <=> IDP + UMP (R00970). Catalysed by uridine kinase: UCRPA7_588.
* UMP <=> Uridine. dGTP + Uridine <=> dGDP + UMP (R01880). Catalysed by uridine kinase: UCRPA7_588.
* UMP <=> Uridine. dTTP + Uridine <=> dTDP + UMP (R02097). Catalysed by uridine kinase: UCRPA7_588.
* UMP <=> Uridine. dCTP + Uridine <=> dCDP + UMP (R02327). Catalysed by uridine kinase: UCRPA7_588.
* UMP <=> Uridine. dUTP + Uridine <=> dUDP + UMP (R02332). Catalysed by uridine kinase: UCRPA7_588.
* Riboflavin <=> FMN. FMN + H2O <=> Riboflavin + Orthophosphate (R00548, EC 3.1.3.2). Catalysed by acid phosphatase: UCRPA7_2215, UCRPA7_6003, UCRPA7_7867; low molecular weight phosphotyrosine protein phosphatase: UCRPA7_298.
* Thiamin diphosphate <=> Thiamin triphosphate. Thiamin diphosphate + ADP <=> Thiamin triphosphate + AMP (R11319, EC 2.7.4.3). Catalysed by adenylate kinase: UCRPA7_4084.
* 1-Phosphatidyl-D-myo-inositol <=> Inositol 1-phosphate. 1-Phosphatidyl-D-myo-inositol + H2O <=> Inositol 1-phosphate + 1,2-Diacyl-sn-glycerol (R03332, EC 3.1.4.11, 3.1.4.3, 4.6.1.13). Catalysed by phospholipase C: UCRPA7_5181, UCRPA7_7833; 1-phosphatidylinositol phosphodiesterase: UCRPA7_1358, UCRPA7_7184, UCRPA7_7913; phosphatidylinositol phospholipase C, delta: UCRPA7_1128, UCRPA7_5786.
* Inositol 1-phosphate <=> myo-Inositol. Inositol 1-phosphate + H2O <=> myo-Inositol + Orthophosphate (R01185, EC 3.1.3.25). Catalysed by myo-inositol-1(or 4)-monophosphatase: UCRPA7_8093.
* myo-Inositol + CDP-diacylglycerol <=> 1-Phosphatidyl-D-myo-inositol. CDP-diacylglycerol + myo-Inositol <=> CMP + 1-Phosphatidyl-D-myo-inositol (R01802, EC 2.7.8.11). Catalysed by CDP-diacylglycerol--inositol 3-phosphatidyltransferase: UCRPA7_8225.
* 1-Phosphatidyl-D-myo-inositol <=> 1-Phosphatidyl-1D-myo-inositol 3-phosphate. ATP + 1-Phosphatidyl-D-myo-inositol <=> ADP + 1-Phosphatidyl-1D-myo-inositol 3-phosphate (R03362, EC 2.7.1.137). Catalysed by phosphatidylinositol 3-kinase: UCRPA7_4879.
* 1-Phosphatidyl-D-myo-inositol <=> 1-Phosphatidyl-1D-myo-inositol 4-phosphate. 1-Phosphatidyl-1D-myo-inositol 4-phosphate + H2O <=> 1-Phosphatidyl-D-myo-inositol + Orthophosphate (R11680, EC 3.1.3.-). Catalysed by phosphatidylinositol 4-phosphatase: UCRPA7_8478.
* 1-Phosphatidyl-1D-myo-inositol 4-phosphate <=> 1-Phosphatidyl-D-myo-inositol 4,5-bisphosphate. 1-Phosphatidyl-D-myo-inositol 4,5-bisphosphate + H2O <=> 1-Phosphatidyl-1D-myo-inositol 4-phosphate + Orthophosphate (R04404, EC 3.1.3.36). Catalysed by inositol polyphosphate 5-phosphatase INPP5B/F: UCRPA7_3281.
* (GlcN)1 (Ino(acyl)-P)1 (Man)4 (EtN)1 (P)1 <=> (GlcN)1 (Ino(acyl)-P)1 (Man)4 (EtN)2 (P)2. Phosphatidylethanolamine + G00140 <=> 1,2-Diacyl-sn-glycerol + G00141 (R05923, EC 2.7.-.-). Catalysed by GPI ethanolamine phosphate transferase 2/3 subunit F: UCRPA7_1589; GPI ethanolamine phosphate transferase 3 subunit O: UCRPA7_2270.
* (GlcN)1 (Ino(acyl)-P)1 (Man)4 (EtN)2 (P)2 <=> (GlcN)1 (Ino(acyl)-P)1 (Man)4 (EtN)3 (P)3. Phosphatidylethanolamine + G00141 <=> 1,2-Diacyl-sn-glycerol + G00151 (R05924, EC 2.7.-.-). Catalysed by GPI ethanolamine phosphate transferase 2/3 subunit F: UCRPA7_1589.
* Menaquinone <=> Menaquinol. Menaquinone + H+ + NADH <=> Menaquinol + NAD+ (R02964, EC 1.6.5.2). Catalysed by NAD(P)H dehydrogenase (quinone): UCRPA7_5680.
* 2-Polyprenyl-6-methoxyphenol <=> 2-Polyprenyl-6-methoxy-1,4-benzoquinone. 2-Polyprenyl-6-methoxyphenol + Oxygen <=> 2-Polyprenyl-6-methoxy-1,4-benzoquinone + H2O (R08773, EC 1.14.13.-). Catalysed by 4-hydroxy-3-polyprenylbenzoate 5-hydroxylase / 2-methoxy-6-polyprenylphenol 4-hydroxylase: UCRPA7_1235.
* 2-Polyprenyl-6-methoxy-1,4-benzoquinone <=> 2-Polyprenyl-3-methyl-6-methoxy-1,4-benzoquinone. 2-Polyprenyl-6-methoxy-1,4-benzoquinone + S-Adenosyl-L-methionine <=> 2-Polyprenyl-3-methyl-6-methoxy-1,4-benzoquinone + S-Adenosyl-L-homocysteine (R08774). Catalysed by 2-methoxy-6-polyprenyl-1,4-benzoquinol methylase: UCRPA7_7320.
* Sucrose <=> D-Glucose + D-Fructose. Sucrose + H2O <=> D-Fructose + D-Glucose (R00801, EC 3.2.1.10, 3.2.1.20, 3.2.1.26). Catalysed by oligo-1,6-glucosidase: UCRPA7_1677, UCRPA7_2626, UCRPA7_7139; alpha-glucosidase: UCRPA7_3753, UCRPA7_5988, UCRPA7_978; beta-fructofuranosidase: UCRPA7_7029.
* alpha,alpha-Trehalose <=> D-Glucose. alpha,alpha-Trehalose + H2O <=> 2 D-Glucose (R00010, EC 3.2.1.28). Catalysed by alpha,alpha-trehalase: UCRPA7_2383, UCRPA7_5188.
* UDP-glucose <=> alpha,alpha'-Trehalose 6-phosphate. UDP-glucose + alpha-D-Glucose 6-phosphate <=> UDP + alpha,alpha'-Trehalose 6-phosphate (R02737, EC 2.4.1.15). Catalysed by trehalose 6-phosphate synthase: UCRPA7_7170; trehalose 6-phosphate synthase/phosphatase: UCRPA7_7177.
* alpha,alpha'-Trehalose 6-phosphate <=> alpha,alpha-Trehalose. alpha,alpha'-Trehalose 6-phosphate + H2O <=> alpha,alpha-Trehalose + Orthophosphate (R02778, EC 3.1.3.12). Catalysed by trehalose 6-phosphate synthase/phosphatase: UCRPA7_7177.
* Cellulose <=> Cellobiose. Cellulose + H2O <=> Cellulose + Cellobiose (R02886, EC 3.2.1.91). Catalysed by cellulose 1,4-beta-cellobiosidase: UCRPA7_2203, UCRPA7_2705, UCRPA7_3577, UCRPA7_3952, UCRPA7_5857, UCRPA7_709; cellulose 1,4-beta-cellobiosidase: UCRPA7_2769, UCRPA7_3212, UCRPA7_416, UCRPA7_4261.
* Cellobiose <=> D-Glucose. Cellobiose + H2O <=> 2 D-Glucose (R00306, EC 3.2.1.21). Catalysed by beta-glucosidase: UCRPA7_6240; beta-glucosidase: UCRPA7_1291, UCRPA7_2282, UCRPA7_2554, UCRPA7_2913, UCRPA7_3188, UCRPA7_3215, UCRPA7_3236, UCRPA7_3331, UCRPA7_3697, UCRPA7_4649, UCRPA7_6480, UCRPA7_6963, UCRPA7_7757, UCRPA7_8409, UCRPA7_8915, UCRPA7_964, UCRPA7_97.
* Cellulose <=> Cellodextrin. Cellulose + H2O <=> Cellulose + Cellodextrin (R11307, EC 3.2.1.4). Catalysed by endoglucanase: UCRPA7_1415, UCRPA7_3894, UCRPA7_4783, UCRPA7_6257, UCRPA7_7106, UCRPA7_73, UCRPA7_7734.
* Cellodextrin <=> Cellobiose. Cellodextrin + (n-2) H2O <=> (n-2) D-Glucose + Cellobiose (R02887, EC 3.2.1.21). Catalysed by beta-glucosidase: UCRPA7_6240; beta-glucosidase: UCRPA7_1291, UCRPA7_2282, UCRPA7_2554, UCRPA7_2913, UCRPA7_3188, UCRPA7_3215, UCRPA7_3236, UCRPA7_3331, UCRPA7_3697, UCRPA7_4649, UCRPA7_6480, UCRPA7_6963, UCRPA7_7757, UCRPA7_8409, UCRPA7_8915, UCRPA7_964, UCRPA7_97.
* Cellodextrin <=> Cellobiose (R11308, EC 3.2.1.4, 3.2.1.91). Catalysed by endoglucanase: UCRPA7_1415, UCRPA7_3894, UCRPA7_4783, UCRPA7_6257, UCRPA7_7106, UCRPA7_73, UCRPA7_7734; cellulose 1,4-beta-cellobiosidase: UCRPA7_2203, UCRPA7_2705, UCRPA7_3577, UCRPA7_3952, UCRPA7_5857, UCRPA7_709; cellulose 1,4-beta-cellobiosidase: UCRPA7_2769, UCRPA7_3212, UCRPA7_416, UCRPA7_4261.
* UDP-glucose <=> 1,3-beta-D-Glucan. UDP-glucose + 1,3-beta-D-Glucan <=> UDP + 1,3-beta-D-Glucan (R03118, EC 2.4.1.34). Catalysed by 1,3-beta-glucan synthase: UCRPA7_2086, UCRPA7_2533.
* 1,3-beta-D-Glucan <=> D-Glucose. 1,3-beta-D-Glucan + H2O <=> D-Glucose + 1,3-beta-D-Glucan (R00308, EC 3.2.1.39, 3.2.1.58). Catalysed by glucan endo-1,3-beta-D-glucosidase: UCRPA7_6066, UCRPA7_7914; glucan 1,3-beta-glucosidase: UCRPA7_202, UCRPA7_2346, UCRPA7_2688, UCRPA7_4811, UCRPA7_6755, UCRPA7_769.
* beta-D-Glucoside <=> D-Glucose. beta-D-Glucoside + H2O <=> D-Glucose + ROH (R03527, EC 3.2.1.21). Catalysed by beta-glucosidase: UCRPA7_6240; beta-glucosidase: UCRPA7_1291, UCRPA7_2282, UCRPA7_2554, UCRPA7_2913, UCRPA7_3188, UCRPA7_3215, UCRPA7_3236, UCRPA7_3331, UCRPA7_3697, UCRPA7_4649, UCRPA7_6480, UCRPA7_6963, UCRPA7_7757, UCRPA7_8409, UCRPA7_8915, UCRPA7_964, UCRPA7_97.
* D-Glucuronolactone <=> D-Glucarate. D-Glucuronolactone + NAD+ + 2 H2O <=> D-Glucarate + NADH + H+ (R02957, EC 1.2.1.3). Catalysed by aldehyde dehydrogenase (NAD+): UCRPA7_3121, UCRPA7_3838, UCRPA7_3851, UCRPA7_4257, UCRPA7_8036, UCRPA7_861, UCRPA7_8857.
* L-Xylulose <=> L-Arabitol. L-Arabitol + NAD+ <=> L-Xylulose + NADH + H+ (R01903, EC 1.1.1.12). Catalysed by L-arabinitol 4-dehydrogenase: UCRPA7_5935, UCRPA7_6058, UCRPA7_7179.
* L-Arabitol <=> L-Arabinose. L-Arabitol + NAD+ <=> L-Arabinose + NADH + H+ (R01758, EC 1.1.1.-). Catalysed by L-arabinose reductase: UCRPA7_3543.
* O-Succinyl-L-homoserine <=> 2-Oxobutanoate. O-Succinyl-L-homoserine + H2O <=> 2-Oxobutanoate + Succinate + Ammonia (R00999, EC 2.5.1.48). Catalysed by cystathionine gamma-synthase: UCRPA7_1229, UCRPA7_1958.
* O-Succinyl-L-homoserine <=> L-Homocysteine. O-Succinyl-L-homoserine + Hydrogen sulfide <=> L-Homocysteine + Succinate (R01288, EC 2.5.1.48). Catalysed by cystathionine gamma-synthase: UCRPA7_1229, UCRPA7_1958.
* Indole-3-acetaldehyde <=> Indole-3-acetate. Indole-3-acetaldehyde + NAD+ + H2O <=> Indole-3-acetate + NADH + H+ (R02678, EC 1.2.1.3). Catalysed by aldehyde dehydrogenase (NAD+): UCRPA7_3121, UCRPA7_3838, UCRPA7_3851, UCRPA7_4257, UCRPA7_8036, UCRPA7_861, UCRPA7_8857.
* L-Tryptophan <=> Indolepyruvate. L-Tryptophan + H2O + Oxygen <=> Indolepyruvate + Ammonia + Hydrogen peroxide (R00677, EC 1.4.3.2). Catalysed by L-amino-acid oxidase: UCRPA7_426.
* (Indol-3-yl)acetamide <=> Indole-3-acetate. (Indol-3-yl)acetamide + H2O <=> Indole-3-acetate + Ammonia (R03096, EC 3.5.1.4). Catalysed by amidase: UCRPA7_1097, UCRPA7_1337, UCRPA7_2466, UCRPA7_2787, UCRPA7_3139, UCRPA7_4990, UCRPA7_5677, UCRPA7_6242, UCRPA7_7314, UCRPA7_7333, UCRPA7_7754, UCRPA7_8157.
* 3-Indoleacetonitrile <=> Indole-3-acetate. 3-Indoleacetonitrile + 2 H2O <=> Indole-3-acetate + Ammonia (R03093, EC 3.5.5.1). Catalysed by nitrilase: UCRPA7_1468, UCRPA7_1476.
* L-Formylkynurenine <=> Formylanthranilate. L-Formylkynurenine + H2O <=> Formylanthranilate + L-Alanine (R03936, EC 3.7.1.3). Catalysed by kynureninase: UCRPA7_3885, UCRPA7_8044.
* Formylanthranilate <=> Anthranilate. Formylanthranilate + H2O <=> Formate + Anthranilate (R00988, EC 3.5.1.9). Catalysed by kynurenine formamidase: UCRPA7_1550.
* Anthranilate <=> L-Kynurenine. L-Kynurenine + H2O <=> Anthranilate + L-Alanine (R00987, EC 3.7.1.3). Catalysed by kynureninase: UCRPA7_3885, UCRPA7_8044.
* L-Kynurenine <=> 4-(2-Aminophenyl)-2,4-dioxobutanoate. L-Kynurenine + 2-Oxoglutarate <=> 4-(2-Aminophenyl)-2,4-dioxobutanoate + L-Glutamate (R01956, EC 2.6.1.7). Catalysed by kynurenine aminotransferase: UCRPA7_8043, UCRPA7_882.
* 3-Hydroxyanthranilate <=> Cinnavalininate. 2 3-Hydroxyanthranilate + 4 Oxygen <=> Cinnavalininate + 2 Superoxide + 2 Hydrogen peroxide + 2 H+ (R02670, EC 1.11.1.21, 1.11.1.6). Catalysed by catalase: UCRPA7_1740, UCRPA7_1984, UCRPA7_2258, UCRPA7_3564, UCRPA7_568, UCRPA7_6232, UCRPA7_7114; catalase-peroxidase: UCRPA7_8066.
* Nicotinate D-ribonucleotide <=> Nicotinate. Nicotinate D-ribonucleotide + Diphosphate + ADP + Orthophosphate <=> Nicotinate + 5-Phospho-alpha-D-ribose 1-diphosphate + ATP + H2O + H+ (R01724, EC 6.3.4.21). Catalysed by nicotinate phosphoribosyltransferase: UCRPA7_3739.
* Nicotinate D-ribonucleotide <=> Deamino-NAD+. Deamino-NAD+ + H2O <=> AMP + Nicotinate D-ribonucleotide (R03004, EC 3.6.1.22). Catalysed by NAD+ diphosphatase: UCRPA7_5314.
* Nicotinate D-ribonucleotide <=> Nicotinate D-ribonucleoside. Nicotinate D-ribonucleotide + H2O <=> Nicotinate D-ribonucleoside + Orthophosphate (R03346, EC 3.1.3.5, 3.1.3.-). Catalysed by 5'/3'-nucleotidase: UCRPA7_3370; pyrimidine and pyridine-specific 5'-nucleotidase: UCRPA7_8077.
* Nicotinate D-ribonucleoside <=> Nicotinate. Nicotinate D-ribonucleoside + H2O <=> Nicotinate + D-Ribose (R10046, EC 3.2.2.3). Catalysed by uridine nucleosidase: UCRPA7_4790.
* NAD+ <=> NADP+. ATP + NAD+ <=> ADP + NADP+ (R00104, EC 2.7.1.23). Catalysed by NAD+ kinase: UCRPA7_3099, UCRPA7_7567.
* NAD+ <=> Nicotinamide. NAD+ + Histone N6-acetyl-L-lysine + H2O <=> Nicotinamide + Histone-L-lysine + O-Acetyl-ADP-ribose + H+ (R10633, EC 2.3.1.286). Catalysed by NAD-dependent protein deacetylase SIR2: UCRPA7_2879, UCRPA7_751, UCRPA7_7604.
* NAD+ <=> Nicotinamide. NAD+ + Protein N6-acetyl-L-lysine + H2O <=> Nicotinamide + Protein lysine + O-Acetyl-ADP-ribose + H+ (R10634, EC 2.3.1.286). Catalysed by NAD-dependent protein deacetylase SIR2: UCRPA7_2879, UCRPA7_751, UCRPA7_7604.
* NAD+ <=> NADP+. NADPH + NAD+ + H+ <=> NADP+ + NADH + H+ (R13176, EC 7.1.1.1). Catalysed by proton-translocating NAD(P)+ transhydrogenase: UCRPA7_6981.
* dGDP <=> dGTP. dGTP + Pyruvate <=> dGDP + Phosphoenolpyruvate (R01858, EC 2.7.1.40). Catalysed by pyruvate kinase: UCRPA7_3816.
* dGDP <=> dGMP. ATP + dGMP <=> ADP + dGDP (R02090, EC 2.7.4.8). Catalysed by guanylate kinase: UCRPA7_4057.
* dCDP <=> dCMP. ATP + dCMP <=> ADP + dCDP (R01665, EC 2.7.4.14). Catalysed by UMP-CMP kinase: UCRPA7_2559.
* Links Enzyme N6-(lipoyl)lysine + 4-Methyl-2-oxopentanoate and [Dihydrolipoyllysine-residue (2-methylpropanoyl)transferase] S-(3-methylbutanoyl)dihydrolipoyllysine. 4-Methyl-2-oxopentanoate + Enzyme N6-(lipoyl)lysine <=> [Dihydrolipoyllysine-residue (2-methylpropanoyl)transferase] S-(3-methylbutanoyl)dihydrolipoyllysine + CO2 (R01702, EC 1.2.4.4). Catalysed by 2-oxoisovalerate dehydrogenase E1 component subunit alpha: UCRPA7_7321; 2-oxoisovalerate dehydrogenase E1 component subunit beta: UCRPA7_2689.
* 1,4-beta-D-Mannan <=> D-Mannose. 1,4-beta-D-Mannan + (n-1) H2O <=> n D-Mannose (R01332, EC 3.2.1.78). Catalysed by mannan endo-1,4-beta-mannosidase: UCRPA7_3410, UCRPA7_3741.
* GDP-mannose <=> 2-(alpha-D-Mannosyl)-3-phosphoglycerate. GDP-mannose + 3-Phospho-D-glycerate <=> GDP + 2-(alpha-D-Mannosyl)-3-phosphoglycerate (R05768, EC 2.4.1.217). Catalysed by mannosyl-3-phosphoglycerate synthase: UCRPA7_732.
* Formate <=> CO2. Formate + NAD+ <=> H+ + CO2 + NADH (R00519, EC 1.17.1.9). Catalysed by formate dehydrogenase: UCRPA7_7840.
* Formate <=> Oxalate. Oxalate <=> Formate + CO2 (R00522, EC 4.1.1.2). Catalysed by oxalate decarboxylase: UCRPA7_8163.
* Oxalate <=> Oxalyl-CoA. ATP + Oxalate + CoA <=> AMP + Diphosphate + Oxalyl-CoA (R01558, EC 6.2.1.8). Catalysed by oxalate---CoA ligase: UCRPA7_2591.
* 4-Guanidinobutanamide <=> 4-Guanidinobutanoate. 4-Guanidinobutanamide + H2O <=> 4-Guanidinobutanoate + Ammonia (R03180, EC 3.5.1.4). Catalysed by amidase: UCRPA7_1097, UCRPA7_1337, UCRPA7_2466, UCRPA7_2787, UCRPA7_3139, UCRPA7_4990, UCRPA7_5677, UCRPA7_6242, UCRPA7_7314, UCRPA7_7333, UCRPA7_7754, UCRPA7_8157.
* Pyridoxal phosphate <=> Pyridoxamine phosphate. Pyridoxamine phosphate + H2O + Oxygen <=> Pyridoxal phosphate + Ammonia + Hydrogen peroxide (R00277, EC 1.4.3.5). Catalysed by pyridoxamine 5'-phosphate oxidase: UCRPA7_7877, UCRPA7_7921.
* Pyridoxamine phosphate <=> Pyridoxamine. ATP + Pyridoxamine <=> ADP + Pyridoxamine phosphate (R02493, EC 2.7.1.35). Catalysed by pyridoxine kinase: UCRPA7_7708.
* D-Gluconic acid <=> D-Glucono-1,5-lactone. D-Glucono-1,5-lactone + H2O <=> D-Gluconic acid (R01519, EC 3.1.1.17). Catalysed by gluconolactonase: UCRPA7_2620, UCRPA7_3427, UCRPA7_4284, UCRPA7_4389.
* D-Gluconic acid <=> 6-Phospho-D-gluconate. ATP + D-Gluconic acid <=> ADP + 6-Phospho-D-gluconate (R01737, EC 2.7.1.12). Catalysed by gluconokinase: UCRPA7_2087, UCRPA7_2422.
* 2-Dehydro-3-deoxy-D-gluconate <=> (4S)-4,6-Dihydroxy-2,5-dioxohexanoate. 2-Dehydro-3-deoxy-D-gluconate + NAD+ <=> (4S)-4,6-Dihydroxy-2,5-dioxohexanoate + NADH + H+ (R01542, EC 1.1.1.127). Catalysed by 2-dehydro-3-deoxy-D-gluconate 5-dehydrogenase: UCRPA7_1103.
* O-Phospho-L-serine <=> L-Cysteine. O-Phospho-L-serine + Hydrogen sulfide <=> L-Cysteine + Orthophosphate (R07274, EC 2.5.1.47). Catalysed by cysteine synthase: UCRPA7_2234, UCRPA7_3771.
* Thiamine <=> 5-(2-Hydroxyethyl)-4-methylthiazole + 4-Amino-5-hydroxymethyl-2-methylpyrimidine. Thiamine + H2O <=> 4-Amino-5-hydroxymethyl-2-methylpyrimidine + 5-(2-Hydroxyethyl)-4-methylthiazole + H+ (R02133, EC 3.5.99.2). Catalysed by hydroxymethylpyrimidine/phosphomethylpyrimidine kinase / thiaminase: UCRPA7_3860.
* 4-Amino-5-aminomethyl-2-methylpyrimidine <=> 4-Amino-5-hydroxymethyl-2-methylpyrimidine. 4-Amino-5-aminomethyl-2-methylpyrimidine + H2O <=> 4-Amino-5-hydroxymethyl-2-methylpyrimidine + Ammonia (R09993, EC 3.5.99.2). Catalysed by hydroxymethylpyrimidine/phosphomethylpyrimidine kinase / thiaminase: UCRPA7_3860.
* Tryptamine <=> Indole-3-acetaldehyde. Tryptamine + H2O + Oxygen <=> Indole-3-acetaldehyde + Ammonia + Hydrogen peroxide (R02173, EC 1.4.3.4). Catalysed by monoamine oxidase: UCRPA7_3533, UCRPA7_7155.
* Estrone <=> Estradiol-17beta. Estradiol-17beta + NAD+ <=> Estrone + NADH + H+ (R02352, EC 1.1.1.62). Catalysed by 17beta-estradiol 17-dehydrogenase / very-long-chain 3-oxoacyl-CoA reductase: UCRPA7_1612, UCRPA7_52, UCRPA7_6615, UCRPA7_7788.
* Estriol <=> 16alpha-Hydroxyestrone. Estriol + NAD+ <=> 16alpha-Hydroxyestrone + NADH + H+ (R04681, EC 1.1.1.62). Catalysed by 17beta-estradiol 17-dehydrogenase / very-long-chain 3-oxoacyl-CoA reductase: UCRPA7_1612, UCRPA7_52, UCRPA7_6615, UCRPA7_7788.
* Estriol <=> 16alpha-Hydroxyestrone. Estriol + NADP+ <=> 16alpha-Hydroxyestrone + NADPH + H+ (R04682, EC 1.1.1.62). Catalysed by 17beta-estradiol 17-dehydrogenase / very-long-chain 3-oxoacyl-CoA reductase: UCRPA7_1612, UCRPA7_52, UCRPA7_6615, UCRPA7_7788.
* Estrone <=> Estradiol-17beta. Estradiol-17beta + NADP+ <=> Estrone + NADPH + H+ (R02353, EC 1.1.1.62). Catalysed by 17beta-estradiol 17-dehydrogenase / very-long-chain 3-oxoacyl-CoA reductase: UCRPA7_1612, UCRPA7_52, UCRPA7_6615, UCRPA7_7788.
* dTMP <=> dTDP. dTDP + H2O <=> dTMP + Orthophosphate (R02092, EC 3.6.1.5). Catalysed by Golgi apyrase: UCRPA7_547.
* dTDP <=> dTTP. dTTP + H2O <=> dTDP + Orthophosphate (R02095, EC 3.6.1.5). Catalysed by Golgi apyrase: UCRPA7_547.
* dTTP <=> dTMP. dTTP + H2O <=> dTMP + Diphosphate (R11323, EC 3.6.1.-). Catalysed by nucleoside triphosphate pyrophosphatase: UCRPA7_6170.
* Thymidine <=> dTMP. dTMP + H2O <=> Thymidine + Orthophosphate (R01569, EC 3.1.3.5, 3.1.3.89). Catalysed by 5'/3'-nucleotidase: UCRPA7_3370; 5'-deoxynucleotidase: UCRPA7_5654.
* Biotin <=> Biotinyl-5'-AMP. ATP + Biotin <=> Diphosphate + Biotinyl-5'-AMP (R01074, EC 6.3.4.10, 6.3.4.11, 6.3.4.15, 6.3.4.9). Catalysed by biotin---protein ligase: UCRPA7_1182.
* Biotinyl-5'-AMP <=> Holo-[carboxylase]. Biotinyl-5'-AMP + Apo-[carboxylase] <=> AMP + Holo-[carboxylase] (R05145, EC 6.3.4.10, 6.3.4.11, 6.3.4.15, 6.3.4.9). Catalysed by biotin---protein ligase: UCRPA7_1182.
* (S)-Ureidoglycolate <=> Urea. (S)-Ureidoglycolate <=> Glyoxylate + Urea (R00776, EC 4.3.2.3). Catalysed by ureidoglycolate lyase: UCRPA7_983.
* Urea <=> HCO3-. Urea + 2 H2O <=> HCO3- + 2 Ammonia (R13420, EC 3.5.1.5). Catalysed by urease: UCRPA7_6166.
* HCO3- <=> CO2. HCO3- + H+ <=> CO2 + H2O (R10092, EC 4.2.1.1). Catalysed by carbonic anhydrase: UCRPA7_2715, UCRPA7_3785, UCRPA7_7034.
* ADP-glucose <=> D-Glucose 1-phosphate. ADP-glucose + H2O <=> AMP + D-Glucose 1-phosphate (R00951, EC 3.6.1.21). Catalysed by ADP-sugar diphosphatase: UCRPA7_2849.
* Starch <=> alpha-D-Glucose. Starch + H2O <=> D-Glucose + Starch (R01790, EC 3.2.1.3). Catalysed by glucoamylase: UCRPA7_2028, UCRPA7_6854.
* Starch <=> Dextrin. Starch <=> Dextrin + Maltose (R02112, EC 3.2.1.1). Catalysed by alpha-amylase: UCRPA7_2027, UCRPA7_6639, UCRPA7_7346, UCRPA7_8183.
* Maltodextrin <=> Maltose. Maltodextrin + H2O <=> Maltose (R11262, EC 3.2.1.1). Catalysed by alpha-amylase: UCRPA7_2027, UCRPA7_6639, UCRPA7_7346, UCRPA7_8183.
* Maltose <=> D-Glucose. Maltose + H2O <=> 2 D-Glucose (R00028, EC 3.2.1.20). Catalysed by alpha-glucosidase: UCRPA7_3753, UCRPA7_5988, UCRPA7_978.
* S-Adenosyl-L-homocysteine <=> S-Inosyl-L-homocysteine. S-Adenosyl-L-homocysteine + H2O <=> S-Inosyl-L-homocysteine + Ammonia (R00193, EC 3.5.4.28). Catalysed by 5-methylthioadenosine/S-adenosylhomocysteine deaminase: UCRPA7_571.
* Tetrahydrobiopterin <=> 7,8-Dihydrobiopterin. Tetrahydrobiopterin + NADP+ <=> 7,8-Dihydrobiopterin + NADPH + H+ (R11765, EC 1.5.1.3). Catalysed by dihydrofolate reductase: UCRPA7_30.
* Naringenin 7-O-beta-D-glucoside <=> Naringin. Naringin + H2O <=> Naringenin 7-O-beta-D-glucoside + beta-L-Rhamnose (R13064, EC 3.2.1.40). Catalysed by alpha-L-rhamnosidase: UCRPA7_8651.
* Naringenin <=> Naringenin 7-O-beta-D-glucoside. Naringenin 7-O-beta-D-glucoside + H2O <=> Naringenin + beta-D-Glucose (R13081, EC 3.2.1.21). Catalysed by beta-glucosidase: UCRPA7_1291, UCRPA7_2282, UCRPA7_2554, UCRPA7_2913, UCRPA7_3188, UCRPA7_3215, UCRPA7_3236, UCRPA7_3331, UCRPA7_3697, UCRPA7_4649, UCRPA7_6480, UCRPA7_6963, UCRPA7_7757, UCRPA7_8409, UCRPA7_8915, UCRPA7_964, UCRPA7_97.
* Tyramine <=> 4-Hydroxyphenylacetaldehyde. Tyramine + H2O + Oxygen <=> 4-Hydroxyphenylacetaldehyde + Ammonia + Hydrogen peroxide (R02382, EC 1.4.3.21, 1.4.3.4). Catalysed by monoamine oxidase: UCRPA7_3533, UCRPA7_7155; primary-amine oxidase: UCRPA7_1072, UCRPA7_1165, UCRPA7_2182, UCRPA7_283, UCRPA7_5960.
* Very-long-chain acyl-CoA <=> Very-long-chain trans-2,3-dehydroacyl-CoA. Very-long-chain acyl-CoA + NADP+ <=> Very-long-chain trans-2,3-dehydroacyl-CoA + NADPH + H+ (R10828, EC 1.3.1.93). Catalysed by very-long-chain enoyl-CoA reductase: UCRPA7_5124.
* 1,3-Diaminopropane <=> 3-Aminopropanal. 1,3-Diaminopropane + Oxygen + H2O <=> 3-Aminopropanal + Ammonia + Hydrogen peroxide (R03139, EC 1.4.3.21). Catalysed by primary-amine oxidase: UCRPA7_1072, UCRPA7_1165, UCRPA7_2182, UCRPA7_283, UCRPA7_5960.
* (S)-4-Hydroxymandelonitrile <=> Dhurrin. Dhurrin + H2O <=> (S)-4-Hydroxymandelonitrile + beta-D-Glucose (R10035, EC 3.2.1.21). Catalysed by beta-glucosidase: UCRPA7_6240; beta-glucosidase: UCRPA7_1291, UCRPA7_2282, UCRPA7_2554, UCRPA7_2913, UCRPA7_3188, UCRPA7_3215, UCRPA7_3236, UCRPA7_3331, UCRPA7_3697, UCRPA7_4649, UCRPA7_6480, UCRPA7_6963, UCRPA7_7757, UCRPA7_8409, UCRPA7_8915, UCRPA7_964, UCRPA7_97.
* Sphinganine <=> Sphinganine 1-phosphate. ATP + Sphinganine <=> ADP + Sphinganine 1-phosphate (R02976, EC 2.7.1.91). Catalysed by sphingosine kinase: UCRPA7_7104.
* Sphinganine 1-phosphate <=> Ethanolamine phosphate. Sphinganine 1-phosphate <=> Ethanolamine phosphate + Hexadecanal (R02464, EC 4.1.2.27). Catalysed by sphinganine-1-phosphate aldolase: UCRPA7_890.
* Sphinganine <=> Dihydroceramide. Dihydroceramide + H2O <=> Fatty acid + Sphinganine (R06518, EC 3.5.1.23). Catalysed by neutral ceramidase: UCRPA7_4648.
* Dihydroceramide <=> Phytoceramide. Dihydroceramide + 2 Ferrocytochrome b5 + Oxygen + 2 H+ <=> Phytoceramide + 2 Ferricytochrome b5 + H2O (R06526, EC 1.14.18.5). Catalysed by sphinganine C4-monooxygenase: UCRPA7_2219.
* Sphinganine <=> Sphinganine 1-phosphate. Sphinganine 1-phosphate + H2O <=> Sphinganine + Orthophosphate (R06520, EC 3.1.3.4, 3.1.3.-). Catalysed by dihydrosphingosine 1-phosphate phosphatase: UCRPA7_4050.
* Sphinganine <=> Phytosphingosine. Sphinganine + 2 Ferrocytochrome b5 + Oxygen + 2 H+ <=> Phytosphingosine + 2 Ferricytochrome b5 + H2O (R06525, EC 1.14.18.5). Catalysed by sphinganine C4-monooxygenase: UCRPA7_2219.
* Phytosphingosine <=> Phytoceramide. C26-CoA + Phytosphingosine <=> CoA + Phytoceramide (R06527, EC 2.3.1.297). Catalysed by very-long-chain ceramide synthase: UCRPA7_4812, UCRPA7_6736.
* Phytosphingosine <=> Phytoceramide. Phytoceramide + H2O <=> Fatty acid + Phytosphingosine (R06528, EC 3.5.1.23). Catalysed by neutral ceramidase: UCRPA7_4648.
* N-Acylsphingosine <=> Sphingomyelin. Sphingomyelin + H2O <=> N-Acylsphingosine + Choline phosphate (R02541, EC 3.1.4.12). Catalysed by sphingomyelin phosphodiesterase: UCRPA7_4949; sphingomyelin phosphodiesterase 2: UCRPA7_2010.
* Reduced FMN <=> Prenylated FMNH2. Dimethylallyl phosphate + Reduced FMN <=> Prenylated FMNH2 + Orthophosphate (R11225, EC 2.5.1.129). Catalysed by flavin prenyltransferase: UCRPA7_1729.
* Formaldehyde <=> S-(Hydroxymethyl)glutathione. Glutathione + Formaldehyde <=> S-(Hydroxymethyl)glutathione (R06982, EC 4.4.1.22). Catalysed by S-(hydroxymethyl)glutathione synthase: UCRPA7_692.
* S-(Hydroxymethyl)glutathione <=> S-Formylglutathione. S-(Hydroxymethyl)glutathione + NAD+ <=> S-Formylglutathione + NADH + H+ (R06983, EC 1.1.1.284). Catalysed by S-(hydroxymethyl)glutathione dehydrogenase / alcohol dehydrogenase: UCRPA7_7473.
* S-Formylglutathione <=> Formate. S-Formylglutathione + H2O <=> Formate + Glutathione (R00527, EC 3.1.2.12). Catalysed by S-formylglutathione hydrolase: UCRPA7_376.
